Arginine biosynthesis in an organism or community that the file does not name
Subsystem of Lu2021-Genome scale metabolic models for yeast species of clade Pichiaceae (rpazuki/Organisms-Of-Interest), a genome-scale metabolic model of an organism or community that the file does not name. It holds 22 reactions and 15 genes.

- ATP + N-acetyl-L-glutamate → ADP + N-acetyl-L-gamma-glutamyl phosphate in the mitochondrion. acetylglutamate kinase (EC 1.2.1.38, 2.7.2.8), encoded by YER069W [Komagataella_pastoris@Seq_3256].
- H+ + N-acetyl-L-gamma-glutamyl phosphate + NADPH → 2-acetamido-5-oxopentanoate + NADP(+) + phosphate in the mitochondrion. N-acetyl-g-glutamyl-phosphate reductase (EC 1.2.1.38, 2.7.2.8), encoded by YER069W [Komagataella_pastoris@Seq_3256].
- 2-acetamido-5-oxopentanoate + L-glutamate → 2-oxoglutarate + N(2)-acetyl-L-ornithine in the mitochondrion. acteylornithine transaminase (EC 2.6.1.11), encoded by YOL140W [Komagataella_pastoris@Seq_4316].
- 2-oxoglutarate + L-alanine ⇌ L-glutamate + pyruvate in the mitochondrion. L-alanine transaminase (EC 2.6.1.2), encoded by YLR089C [Komagataella_pastoris@Seq_2136].
- L-glutamate + oxaloacetate → 2-oxoglutarate + L-aspartate in the mitochondrion. aspartate transaminase (EC 2.6.1.1), encoded by YKL106W [Komagataella_pastoris@Seq_120]. PMID 1482685.
- 2-oxoglutarate + erythro-4-hydroxy-L-glutamic acid → 4-hydroxy-2-oxoglutarate + L-glutamate in the mitochondrion. L-erythro-4-hydroxyglutamate:2-oxoglutarate aminotransferase (EC 2.6.1.1), encoded by YKL106W [Komagataella_pastoris@Seq_120].
- acetyl-CoA + L-glutamate ⇌ CoA + H+ + N-acetyl-L-glutamate in the mitochondrion. N-acteylglutamate synthase (EC 2.3.1.1, 2.3.1.35), encoded by YJL071W [Komagataella_pastoris@Seq_1532] or YMR062C [Komagataella_pastoris@Seq_869].
- L-glutamate + N(2)-acetyl-L-ornithine → N-acetyl-L-glutamate + ornithine in the mitochondrion. ornithine transacetylase (EC 2.3.1.1, 2.3.1.35), encoded by YMR062C [Komagataella_pastoris@Seq_869].
- 3 H+ + H2O + urea-1-carboxylic acid → 2 ammonium + 2 CO2 in the cytoplasm. allophanate hydrolase (EC 3.5.1.54, 6.3.4.6), encoded by YBR208C [Komagataella_pastoris@Seq_3262].
- H2O + L-arginine → ornithine + urea in the cytoplasm. arginase (EC 3.5.3.1), encoded by YPL111W [Komagataella_pastoris@Seq_480] or YPL111W [Komagataella_pastoris@Seq_664].
- carbamoyl phosphate + ornithine → H+ + L-citrulline + phosphate in the cytoplasm. ornithine carbamoyltransferase (EC 2.1.3.3), encoded by YJL088W [Komagataella_pastoris@Seq_2462].
- ATP + L-aspartate + L-citrulline ⇌ (N(omega)-L-arginino)succinic acid + AMP + diphosphate + H+ in the cytoplasm. argininosuccinate synthase (EC 6.3.4.5), encoded by YOL058W [Komagataella_pastoris@Seq_3646]. PMID 35347.
- (N(omega)-L-arginino)succinic acid ⇌ fumarate + L-arginine in the cytoplasm. argininosuccinate lyase (EC 4.3.2.1), encoded by YHR019C [Komagataella_pastoris@Seq_4313].
- ATP + bicarbonate + urea → ADP + H+ + phosphate + urea-1-carboxylic acid in the cytoplasm. urea carboxylase (EC 3.5.1.54, 6.3.4.6), encoded by YBR208C [Komagataella_pastoris@Seq_3262].
- 2-oxoglutarate + L-aspartate ⇌ L-glutamate + oxaloacetate in the cytoplasm. aspartate transaminase (EC 2.6.1.1), encoded by YLR027C [Komagataella_pastoris@Seq_2398] or YKL106W [Komagataella_pastoris@Seq_120]. PMID 1859361.
- H2O + L-glutamate + NAD → 2-oxoglutarate + ammonium + H+ + NADH in the cytoplasm. glutamate dehydrogenase (NAD) (EC 1.4.1.2), encoded by YDL215C [Komagataella_pastoris@Seq_2177]. PMID 14554197.
- 2-oxoglutarate + ammonium + H+ + NADPH → H2O + L-glutamate + NADP(+) in the cytoplasm. glutamate dehydrogenase (NADP) (EC 1.4.1.4), encoded by YAL062W [Komagataella_pastoris@Seq_4025].
- ammonium + ATP + L-glutamate → ADP + H+ + L-glutamine + phosphate in the cytoplasm. glutamine synthetase (EC 6.3.1.2), encoded by YPR035W [Komagataella_pastoris@Seq_2186]. PMID 9611819.
- 2-oxoglutarate + erythro-4-hydroxy-L-glutamic acid → 4-hydroxy-2-oxoglutarate + L-glutamate in the cytoplasm. L-erythro-4-hydroxyglutamate:2-oxoglutarate aminotransferase (EC 2.6.1.1), encoded by YLR027C [Komagataella_pastoris@Seq_2398].
- 2-oxoglutarate + L-aspartate ⇌ L-glutamate + oxaloacetate in the peroxisome. aspartate transaminase (EC 2.6.1.1), encoded by YLR027C [Komagataella_pastoris@Seq_2398]. PMID 9288922.
- 3-(4-hydroxyphenyl)pyruvate + L-glutamate → 2-oxoglutarate + L-tyrosine in the peroxisome. tyrosine transaminase (EC 2.6.1.1), encoded by YLR027C [Komagataella_pastoris@Seq_2398].
- 2-oxoglutarate + erythro-4-hydroxy-L-glutamic acid → 4-hydroxy-2-oxoglutarate + L-glutamate in the peroxisome. L-erythro-4-hydroxyglutamate:2-oxoglutarate aminotransferase (EC 2.6.1.1), encoded by YLR027C [Komagataella_pastoris@Seq_2398].